One subsystem of HOT1A3_Genbank_annotations_parsed_by_Pathway_Tools_nogap_model_SEED_model (wosnat/HOT1A3-model), a genome-scale metabolic model of an organism or community that the file does not name: 4 reactions and 4 genes.
The model file names no subsystems; reactions are grouped by the subsystem or pathway that their identifiers have in BiGG, VMH, KEGG or MetaCyc, so a group may be only a fragment of its pathway.

1. carbonate hydro lyase carbon dioxide forming, EC 4.2.1.1
   H+ + H2CO3 <=> H2O + CO2  (cytosol_0)
   Genes: ACZ81_RS05345

2. Cyanate C-N-lyase, EC 4.2.1.104
   H+ + H2CO3 + Cyanate <=> CO2 + Carbamate  (cytosol_0)
   Genes: ACZ81_RS07385

3. carbamate hydro-lyase, EC 3.5.1.110, 4.2.1.104
   2 H+ + Carbamate => CO2 + NH3  (cytosol_0)
   Genes: unknown gene

4. ATP:carbamate phosphotransferase, EC 2.7.2.2
   ATP + Carbamate => ADP + Carbamoylphosphate  (cytosol_0)
   Genes: ACZ81_RS07085 or ACZ81_RS07090

Genes: ACZ81_RS05345, ACZ81_RS07085, ACZ81_RS07090, ACZ81_RS07385

Subsystem: Nitrogen metabolism